Cell wall biosynthesis in Escherichia coli KTE173
Subsystem of AGORA2 Escherichia coli KTE173, a genome-scale metabolic model of Escherichia coli KTE173, version 2.01. It holds 39 reactions and 39 genes.

- CMP + 2 H+ + Plasmenylethanolamine ⇌ 1-Alkenyl-2-acylglycerol + CDP-ethanolamine(1-) in the cytosol. R07384, encoded by A133_RS20960 or WP_000964131.1. MetaNetX MNXR17268.
- Ethanolamine → Acetaldehyde + Ammonium in the cytosol. Ethanolamine ammonia-lyase (EC 4.3.1.7), encoded by (WP_001610811.1 or A133_RS09555) or A133_RS09560 or (A133_RS06870 or WP_000423736.1). Rhea 15316; KEGG R00749; MetaNetX MNXR97968.
- Ethanolamine + phosphate → (2-Aminoethyl)phosphonate + Hydrogen peroxide in the cytosol. Ethanolamine phosphorylase (EC 4.99.1.-), encoded by A133_RS03300. MetaNetX MNXR15609.
- Acetyl-CoA + D-Glucosamine 1-phosphate → N-Acetyl-D-glucosamine 1-phosphate + CoA + H+ in the cytosol. glucosamine-1-phosphate N-acetyltransferase (EC 2.3.1.157), encoded by 1181724.3.4838_5_4.peg. MetaNetX MNXR2417.
- ATP + Ammonium + Undecaprenyl-diphospho-N-acetylmuramoyl-(N-acetylglucosamine)-L-alanyl-D-glutamyl-L-lysyl-D-alanyl-D-alanine → ADP + H+ + phosphate + Undecaprenyl-diphospho-N-acetylmuramoyl-(N-acetylglucosamine)-L-alanyl-D-glutaminyl-L-lysyl-D-alanyl-D-alanine in the cytosol. glutamine synthetase (uaaAgld) (EC 6.3.1.2), encoded by A133_RS00720. MetaNetX MNXR83019.
- 3-hydroxyadipyl-CoA + NAD+ → 2 H+ + NADH + 3-Oxoadipyl-CoA in the cytosol. 3-hydroxybutyryl-CoA dehydrogenase (EC 1.1.1.157), no gene assigned.
- Glycerol 3-phosphate + fa6coa,Iso-C16:0 CoA Isohexadecanoyl-CoA ⇌ 1-hexadecanoyl-sn-glycerol 3-phosphate + CoA in the cytosol. Hexadecanoyl(palmitoyl)-glycerol-3-phosphate O-acyltransferase, encoded by (WP_001272796.1 or A133_RS23790) or (A133_RS16215 and A133_RS04790). MetaNetX MNXR80496.
- D-Glucosamine 1-phosphate ⇌ D-Glucosamine 6-phosphate in the cytosol. phosphoglucosamine mutase (EC 5.4.2.10), encoded by 1181724.3.4253_3.peg. MetaNetX MNXR4183.
- Glycerol 3-phosphate + Stearoyl-CoA (n-C18:0CoA) → 1-octadecanoyl-sn-glycerol 3-phosphate + CoA in the cytosol. Stearoyl-glycerol-3-phosphate O-acyltransferase, encoded by (WP_001272796.1 or A133_RS23790) or (A133_RS16215 and A133_RS04790). MetaNetX MNXR92341.
- Glycerol 3-phosphate + Tetradecanoyl-CoA (n-C14:0CoA) ⇌ 1-tetradecanoyl-sn-glycerol 3-phosphate + CoA in the cytosol. Tetradecanoyl-CoA(myristoyl)-glycerol-3-phosphate O-acyltransferase, encoded by (WP_001272796.1 or A133_RS23790) or (A133_RS16215 and A133_RS04790). MetaNetX MNXR28660.
- dTDP-4-dehydro-6-deoxy-alpha-D-glucose(2-) + L-glutamate → 2-Oxoglutarate + dTDP-4-amino-4,6-dideoxy-D-galactose in the cytosol. dTDP-4-amino-4,6-dideoxy-D-glucose transaminase (EC 2.6.1.59), encoded by A133_RS01190. MetaNetX MNXR76035.
- Acetyl-CoA + dTDP-4-amino-4,6-dideoxy-D-galactose → CoA + dTDP-4-acetamido-4,6-dideoxy-D-galactose + H+ in the cytosol. dTDP-4-amino-4,6-dideoxy-D-glucose acetyltransferase (EC 2.3.1.210), encoded by A133_RS01195. MetaNetX MNXR94268.
- dTDP-4-dehydro-6-deoxy-alpha-D-glucose(2-) → dTDP-4-dehydro-6-deoxy-L-mannose(2-) in the cytosol. DTDP-4-Dehydrorhamnose 3, 5-Epimerase (EC 5.1.3.13), encoded by WP_001100981.1 or A133_RS11715. MetaNetX MNXR74752.
- Myristoyllipoteichoic acid (n=24), linked, unsubstituted + 24 UDP-N-acetyl-alpha-D-glucosamine(2-) ⇌ 24 H+ + Myristoyllipoteichoic acid (n=24), linked, N-acetyl-D-glucosamine + 24 UDP in the cytosol. myristoyl-lipoteichoic acid synthesis (n=24), linked, N-acetylglucosamine substituted (EC 2.7.8.-), encoded by A133_RS01225. MetaNetX MNXR67455.
- Palmitoyllipoteichoic acid (n=24), linked, unsubstituted + 24 UDP-N-acetyl-alpha-D-glucosamine(2-) ⇌ 24 H+ + Palmitoyllipoteichoic acid (n=24), linked, N-acetyl-D-glucosamine + 24 UDP in the cytosol. palmitoyl-lipoteichoic acid synthesis (n=24), linked, N-acetylglucosamine substituted (EC 2.7.8.-), encoded by A133_RS01225. MetaNetX MNXR67454.
- Stearoyllipoteichoic acid (n=24), linked, unsubstituted + 24 UDP-N-acetyl-alpha-D-glucosamine(2-) ⇌ 24 H+ + Stearoyllipoteichoic acid (n=24), linked, N-acetyl-D-glucosamine + 24 UDP in the cytosol. stearoyl-lipoteichoic acid synthesis (n=24), linked, N-acetylglucosamine substituted (EC 2.7.8.-), encoded by A133_RS01225. MetaNetX MNXR67456.
- Anteisopentadecanoyllipoteichoic acid (n=24), linked, unsubstituted + 24 UDP-N-acetyl-alpha-D-glucosamine(2-) ⇌ Anteisopentadecanoyllipoteichoic acid (n=24), linked, N-acetyl-D-glucosamine + 24 H+ + 24 UDP in the cytosol. anteisopentadecanoyl-lipoteichoic acid synthesis (n=24), linked, N-acetylglucosamine substituted (EC 2.7.8.-), encoded by A133_RS01225. MetaNetX MNXR67461.
- Anteisoheptadecanoyllipoteichoic acid (n=24), linked, unsubstituted + 24 UDP-N-acetyl-alpha-D-glucosamine(2-) ⇌ Anteisoheptadecanoyllipoteichoic acid (n=24), linked, N-acetyl-D-glucosamine + 24 H+ + 24 UDP in the cytosol. anteisoheptadecanoyl-lipoteichoic acid synthesis (n=24), linked, N-acetylglucosamine substituted (EC 2.7.8.-), encoded by A133_RS01225. MetaNetX MNXR67458.
- Isotetradecanoyllipoteichoic acid (n=24), linked, unsubstituted + 24 UDP-N-acetyl-alpha-D-glucosamine(2-) ⇌ 24 H+ + Isotetradecanoyllipoteichoic acid (n=24), linked, N-acetyl-D-glucosamine + 24 UDP in the cytosol. isotetradecanoyl-lipoteichoic acid synthesis (n=24), linked, N-acetylglucosamine substituted (EC 2.7.8.-), encoded by A133_RS01225. MetaNetX MNXR67459.
- Isopentadecanoyllipoteichoic acid (n=24), linked, unsubstituted + 24 UDP-N-acetyl-alpha-D-glucosamine(2-) ⇌ 24 H+ + Isopentadecanoyllipoteichoic acid (n=24), linked, N-acetyl-D-glucosamine + 24 UDP in the cytosol. isopentadecanoyl-lipoteichoic acid synthesis (n=24), linked, N-acetylglucosamine substituted (EC 2.7.8.-), encoded by A133_RS01225. MetaNetX MNXR67460.
- Isohexadecanoyllipoteichoic acid (n=24), linked, unsubstituted + 24 UDP-N-acetyl-alpha-D-glucosamine(2-) ⇌ 24 H+ + Isohexadecanoyllipoteichoic acid (n=24), linked, N-acetyl-D-glucosamine + 24 UDP in the cytosol. isohexadecanoyl-lipoteichoic acid synthesis (n=24), linked, N-acetylglucosamine substituted (EC 2.7.8.-), encoded by A133_RS01225. MetaNetX MNXR67462.
- Isoheptadecanoyllipoteichoic acid (n=24), linked, unsubstituted + 24 UDP-N-acetyl-alpha-D-glucosamine(2-) ⇌ 24 H+ + Isoheptadecanoyllipoteichoic acid (n=24), linked, N-acetyl-D-glucosamine + 24 UDP in the cytosol. isoheptadecanoyl-lipoteichoic acid synthesis (n=24), linked, N-acetylglucosamine substituted (EC 2.7.8.-), encoded by A133_RS01225. MetaNetX MNXR67457.
- H+ + NADPH + UDP-N-acetyl-3-O-(1-carboxyvinyl)-D-glucosamine → NADP+ + UDP-N-acetylmuramate in the cytosol. UDP-N-acetylenolpyruvoylglucosamine reductase (EC 1.1.1.158), encoded by A133_RS00170 or WP_001016670.1. MetaNetX MNXR55988.
- L-alanine + ATP + UDP-N-acetylmuramate → ADP + H+ + phosphate + UDP-N-acetylmuramoyl-L-alanine in the cytosol. UDP-N-acetylmuramoyl-L-alanine synthetase (EC 6.3.2.8), encoded by A133_RS20940 or (WP_000919226.1 or WP_000030923.1). MetaNetX MNXR55986.
- ATP + D-Glutamate + UDP-N-acetylmuramoyl-L-alanine → ADP + H+ + phosphate + UDP-N-acetylmuramoyl-L-alanyl-D-glutamate in the cytosol. UDP-N-acetylmuramoyl-L-alanyl-D-glutamate synthetase (EC 6.3.2.9), encoded by A133_RS20955. MetaNetX MNXR5205.
- ATP + L-lysine + UDP-N-acetylmuramoyl-L-alanyl-D-glutamate ⇌ ADP + H+ + phosphate + UDP-N-acetylmuramoyl-L-alanyl-alpha-D-glutamyl-L-lysine in the cytosol. UDP-N-acetylmuramoyl-L-alanyl-D-glutamate:L-lysine ligase, encoded by A133_RS07340 or WP_000192747.1.
- meso-2,6-Diaminoheptanedioate + ATP + UDP-N-acetylmuramoyl-L-alanyl-D-glutamate → ADP + H+ + phosphate + UDP-N-acetylmuramoyl-L-alanyl-D-gamma-glutamyl-meso-2,6-diaminopimelate in the cytosol. UDP-N-acetylmuramoyl-L-alanyl-D-glutamyl-meso-2,6-diaminopimelate synthetase (EC 6.3.2.13), encoded by A133_RS20970. MetaNetX MNXR5186.
- D-Alanyl-D-alanine + ATP + UDP-N-acetylmuramoyl-L-alanyl-D-gamma-glutamyl-meso-2,6-diaminopimelate → ADP + H+ + phosphate + UDP-N-acetylmuramoyl-L-alanyl-D-glutamyl-meso-2,6-diaminopimeloyl-D-alanyl-D-alanine in the cytosol. UDP-N-acetylmuramoyl-L-alanyl-D-glutamyl-meso-2,6-diaminopimeloyl-D-alanyl-D-alanine synthetase (EC 6.3.2.15), no gene assigned. MetaNetX MNXR5251.
- Undecaprenyl phosphate + UDP-N-acetylmuramoyl-L-alanyl-D-glutamyl-meso-2,6-diaminopimeloyl-D-alanyl-D-alanine → Undecaprenyl-diphospho-N-acetylmuramoyl-L-alanyl-D-glutamyl-meso-2,6-diaminopimeloyl-D-alanyl-D-alanine + UMP in the cytosol. phospho-N-acetylmuramoyl-pentapeptide-transferase (meso-2,6-diaminopimelate) (EC 2.7.8.13), encoded by A133_RS20960 or WP_000964131.1. MetaNetX MNXR4101.
- UDP-N-acetyl-alpha-D-glucosamine(2-) + Undecaprenyl-diphospho-N-acetylmuramoyl-L-alanyl-D-glutamyl-meso-2,6-diaminopimeloyl-D-alanyl-D-alanine → H+ + Undecaprenyl-diphospho-N-acetylmuramoyl-(N-acetylglucosamine)-L-ala-D-glu-meso-2,6-diaminopimeloyl-D-ala-D-ala + UDP in the cytosol. UDP-N-acetylglucosamine-N-acetylmuramyl-(pentapeptide)pyrophosphoryl-undecaprenol N-acetylglucosamine transferase (EC 2.4.1.227), encoded by WP_000016567.1 or A133_RS20945. MetaNetX MNXR55985.
- ATP + Ammonium + Undecaprenyl-diphospho-N-acetylmuramoyl-(N-acetylglucosamine)-L-ala-D-glu-meso-2,6-diaminopimeloyl-D-ala-D-ala → ADP + H+ + phosphate + Undecaprenyl-diphospho-N-acetylmuramoyl-(N-acetylglucosamine)-L-alanyl-D-glutaminyl-meso-2,6-diaminopimeloyl-D-alanyl-D-alanine in the cytosol. glutamine synthetase (uaagmda) (EC 6.3.1.2), encoded by A133_RS00720. MetaNetX MNXR83021.
- Peptidoglycan polymer (n-1 subunits) + H+ + Undecaprenyl-diphospho-N-acetylmuramoyl-(N-acetylglucosamine)-L-ala-D-glu-meso-2,6-diaminopimeloyl-D-ala-D-ala → Peptidoglycan polymer (n subunits) + CO2 + Undecaprenyl diphosphate in the cytosol. Peptidoglycan subunit synthesis, encoded by A133_RS20635 or A133_RS03190. MetaNetX MNXR67415.
- H2O + Undecaprenyl diphosphate → H+ + phosphate + Undecaprenyl phosphate in the cytosol. undecaprenyl-diphosphatase (EC 3.6.1.27), encoded by WP_001296428.1 or A133_RS04800 or WP_000892317.1. MetaNetX MNXR55989.
- UDP-N-acetyl-alpha-D-glucosamine(2-) + Undecaprenyl phosphate → UMP + Undecaprenyl diphospho N-acetyl-glucosamine in the cytosol. UDP-N-acetylglucosamine:undecaprenylphosphate N-acetylglucosamine -1-phosphate transferase (EC 2.7.8.33), encoded by A133_RS01225. MetaNetX MNXR81467.
- UDP-N-acetylmuramoyl-L-alanyl-gamma-D-glutamyl-L-lysyl-D-alanyl-D-alanine + Undecaprenyl phosphate → Undecaprenyl-diphospho-N-acetylmuramoyl-L-alanyl-gamma-D-glutamyl-L-lysyl-D-alanyl-D-alanine + UMP in the cytosol. phospho-N-acetylmuramoyl-pentapeptide-transferase (gamma-glutamate) (EC 2.7.8.13), encoded by WP_000964131.1 or A133_RS20960. MetaNetX MNXR55822.
- Undecaprenyl-diphospho-N-acetylmuramoyl-L-alanyl-gamma-D-glutamyl-L-lysyl-D-alanyl-D-alanine + UDP-N-acetyl-alpha-D-glucosamine(2-) → H+ + Undecaprenyl-diphospho-N-acetylmuramoyl-(N-acetylglucosamine)-L-alanyl-gamma-D-glutamyl-L-lysyl-D-alanyl-D-alanine + UDP in the cytosol. UDP-N-acetylglucosamine-N-acetylmuramyl-(pentapeptide)pyrophosphoryl-undecaprenol N-acetylglucosamine transferase (EC 2.4.1.227), encoded by A133_RS20945 or WP_000016567.1. MetaNetX MNXR55984.
- ATP + Ammonium + Undecaprenyl-diphospho-N-acetylmuramoyl-(N-acetylglucosamine)-L-alanyl-gamma-D-glutamyl-L-lysyl-D-alanyl-D-alanine → ADP + H+ + phosphate + Undecaprenyl-diphospho-N-acetylmuramoyl-(N-acetylglucosamine)-L-alanyl-D-isoglutaminyl-L-lysyl-D-alanyl-D-alanine in the cytosol. glutamine synthetase (uaaGgla) (EC 6.3.1.2), encoded by A133_RS00720. MetaNetX MNXR83020.
- Farnesyl diphosphate + 8 Isopentenyl diphosphate → 8 Diphosphate + Undecaprenyl diphosphate in the cytosol. Undecaprenyl diphosphate synthase (EC 2.5.1.31), encoded by A133_RS20500. MetaNetX MNXR55990.
- 2-Octaprenyl-6-methoxy-1,4-benzoquinone + S-Adenosyl-L-methionine → 2-Octaprenyl-3-methyl-6-methoxy-1,4-benzoquinone + S-Adenosyl-L-homocysteine + H+ in the cytosol. URFGTT (EC 2.1.1.-), encoded by 1181724.3.1292_13.peg or 1181724.3.4950_13.peg. MetaNetX MNXR56039.